Pathway: Proteasome - Halorubrum sp. BOL3-1
KEGG pathway halb03050
Organism: Halorubrum sp. BOL3-1 (Prokaryotes > Archaea > Methanobacteriota > Halorubrum)
Projected from a reference pathway through KEGG orthologs, so not all of it need apply to this organism.
Class: Genetic Information Processing > Folding, sorting and degradation

[Genes]
- EKH57_14530: AAA family ATPase [K03420]
- EKH57_10460: AAA family ATPase [K03420]
- psmA (EKH57_03480): archaeal proteasome endopeptidase complex subunit alpha [K03432; EC 3.4.25.1]
- psmA (EKH57_16980): archaeal proteasome endopeptidase complex subunit alpha [K03432; EC 3.4.25.1]
- psmB (EKH57_08305): archaeal proteasome endopeptidase complex subunit beta [K03433; EC 3.4.25.1]
